AGORA2 Salmonella enterica subsp enterica serovar Enteritidis str 607308 16: Arginine and proline metabolism
Organism: Salmonella enterica subsp enterica serovar Enteritidis str 607308 16
33 reactions and 32 genes.

- 5-Deoxyadenosine + Water → 5-deoxyribose + Adenine in the cytosol. 5-deoxyadenosine nuclosidase, no gene assigned.
- N(2)-acetyl-L-ornithine + 2-Oxoglutarate ⇌ 2-acetamido-5-oxopentanoate + L-glutamate in the cytosol. acetylornithine transaminase (EC 2.6.1.11), encoded by 887068.3.744_7.peg.
- ATP + L-glutamate → ADP + L-Glutamate 5-phosphate in the cytosol. glutamate 5-kinase (EC 2.7.2.11), encoded by 887068.3.2551.peg.
- L-Glutamate 5-phosphate + proton + Nicotinamide adenine dinucleotide phosphate - reduced ⇌ L-Glutamate 5-semialdehyde + Nicotinamide adenine dinucleotide phosphate + hydrogenphosphate in the cytosol. Glutamate-5-semialdehyde dehydrogenase, reversible (EC 1.2.1.41), encoded by 887068.3.2550.peg.
- N(2)-acetyl-L-ornithine + L-glutamate ⇌ N-acetyl-L-glutamate(2-) + Ornithine in the cytosol. ornithine transacetylase (EC 2.3.1.35), encoded by 887068.3.745.peg.
- N-acetyl-L-glutamate(2-) + ATP → N-acetyl-L-gamma-glutamyl phosphate(3-) + ADP in the cytosol. acetylglutamate kinase (EC 2.7.2.8), encoded by SEEE0816_RS28090.
- S-Adenosyl-L-methionine + proton → S-Adenosylmethioninamine + Carbon dioxide in the cytosol. Adenosylmethionine Decarboxylase (EC 4.1.1.50), encoded by SEEE0816_RS31540.
- Allophanate + Water + 3 proton → 2 Carbon dioxide + 2 Ammonium in the cytosol. allophanate hydrolase (EC 3.5.1.54), encoded by SEEE0816_RS43450 and SEEE0816_RS43445.
- 4-Guanidinobutanamide + Water → 4-Guanidinobutanoate + Ammonium in the cytosol. amidase (EC 3.5.1.4), encoded by SEEE0816_RS36465 or SEEE0816_RS34925.
- Water + 2-Phenylacetamide → Ammonium + phenylacetate in the cytosol. amidase (EC 3.5.1.4), encoded by SEEE0816_RS36465 or SEEE0816_RS34925.
- Acetamide + Water → Acetate + Ammonium in the cytosol. amidase (EC 3.5.1.4), encoded by SEEE0816_RS36465 or SEEE0816_RS34925.
- Acrylamide + Water → acrylate + Ammonium in the cytosol. amidase (EC 3.5.1.4), encoded by SEEE0816_RS34925 or SEEE0816_RS36465.
- L-arginine + Water → L-citrulline + Ammonium in the cytosol. Arginine deiminase (EC 3.5.3.6), encoded by SEEE0816_RS41735.
- L-arginine + proton → agmatinium(2+) + Carbon dioxide in the cytosol. arginine decarboxylase (EC 4.1.1.19), encoded by SEEE0816_RS30750 or SEEE0816_RS42925.
- agmatinium(2+) + Water → Putrescine + Urea in the cytosol. agmatinase (EC 3.5.3.11), encoded by SEEE0816_RS42880.
- 2-Oxoglutarate + Putrescine → 4-Aminobutanal + L-glutamate in the cytosol. Putrescine Transaminase (EC 2.6.1.29), encoded by SEEE0816_RS42365.
- L-arginine + Succinyl-CoA → Coenzyme A + proton + N2-Succinyl-L-arginine in the cytosol. Arginine succinyltransferase (EC 2.3.1.109), encoded by SEEE0816_RS32150.
- 2 Water + 2 proton + N2-Succinyl-L-arginine → Carbon dioxide + 2 Ammonium + N2-Succinyl-L-ornithine in the cytosol. Succinylarginine dihydrolase (EC 2.6.1.69), encoded by SEEE0816_RS32160.
- 2-Oxoglutarate + N2-Succinyl-L-ornithine → L-glutamate + N2-Succinyl-L-glutamate 5-semialdehyde in the cytosol. Succinylornithine transaminase (EC 2.6.1.81), encoded by SEEE0816_RS32145.
- Water + Nicotinamide adenine dinucleotide + N2-Succinyl-L-glutamate 5-semialdehyde → 2 proton + Nicotinamide adenine dinucleotide - reduced + N2-Succinyl-L-glutamate in the cytosol. Succinylglutamic semialdehyde dehydrogenase (EC 1.2.1.71), encoded by SEEE0816_RS32155.
- Water + N2-Succinyl-L-glutamate → L-glutamate + Succinate in the cytosol. Succinylglutamate desuccinylase (EC 3.5.1.96), encoded by SEEE0816_RS32165.
- ATP + Carbon dioxide + Ammonium ⇌ ADP + Carbamoyl phosphate + 2 proton in the cytosol. Carbamate kinase (EC 2.7.2.2), encoded by SEEE0816_RS41730 or SEEE0816_RS35370.
- 2-Oxoglutarate + erythro-4-hydroxy-L-glutamate(1-) → 4-hydroxy-2-oxoglutarate(2-) + L-glutamate in the cytosol. L-Erythro-4-Hydroxyglutamate:2-Oxoglutarate Aminotransferase (EC 2.6.1.1), encoded by SEEE0816_RS28175 or SEEE0816_RS45915.
- 4-hydroxy-2-oxoglutarate(2-) ⇌ glyoxylate + Pyruvate in the cytosol. 2-dehydro-3-deoxy-phosphogluconate aldolase (EC 4.1.2.14), encoded by SEEE0816_RS44845 and (SEEE0816_RS29150 or SEEE0816_RS41640 or SEEE0816_RS44845).
- 5-Methylthioadenosine + Water → 5-Methylthio-D-ribose + Adenine in the cytosol. methylthioadenosine nucleosidase (EC 3.2.2.16), encoded by SEEE0816_RS31330 and SEEE0816_RS31330.
- Nicotinamide adenine dinucleotide phosphate + L-proline ⇌ 1-Pyrroline-5-carboxylate + 2 proton + Nicotinamide adenine dinucleotide phosphate - reduced in the cytosol. L-ProlineNADP+ 5-oxidoreductase (EC 1.5.1.2), encoded by SEEE0816_RS36080.
- Nicotinamide adenine dinucleotide + L-proline → 1-Pyrroline-5-carboxylate + 2 proton + Nicotinamide adenine dinucleotide - reduced in the cytosol. L-ProlineNAD+ 5-Oxidoreductase (EC 1.5.1.2, 1.5.99.8), encoded by SEEE0816_RS36080.
- Flavin adenine dinucleotide oxidized + L-proline → 1-Pyrroline-5-carboxylate + Flavin adenine dinucleotide reduced + proton in the cytosol. Proline Dehydrogenase (EC 1.5.-.-, 1.5.99.8), encoded by SEEE0816_RS45525.
- trans-4-hydroxy-L-proline + Flavin adenine dinucleotide oxidized ⇌ L-1-Pyrroline-3-hydroxy-5-carboxylate + Flavin adenine dinucleotide reduced + proton in the cytosol. Proline dehydrogenase (trans-4-Hydroxy-L-proline) (EC 1.5.99.8), encoded by SEEE0816_RS45525.
- Glutathionylspermidine + Water → Reduced glutathione + Spermidine in the cytosol. Glutathionylspermidine amidase (EC 3.5.1.78), encoded by SEEE0816_RS43180.
- ATP + Reduced glutathione + Spermidine → ADP + Glutathionylspermidine + proton + hydrogenphosphate in the cytosol. Glutathionylspermidine synthetase (EC 6.3.1.8), encoded by SEEE0816_RS43180.
- Acetyl-CoA + Spermidine → N(1)-acetylspermidinium(2+) + Coenzyme A + proton in the cytosol. Spermidine acetyltransferase (EC 2.3.1.57), encoded by SEEE0816_RS37585.
- Acetyl-CoA + Spermidine → Coenzyme A + proton + N(8)-acetylspermidinium(2+) in the cytosol. Spermidine acetyltransferase (N8) (EC 2.3.1.57, 2.6.1.29), encoded by SEEE0816_RS37585.

Genes: SEEE0816_RS28090, 887068.3.744_7.peg, SEEE0816_RS31540, SEEE0816_RS42880, SEEE0816_RS43450, SEEE0816_RS43445, SEEE0816_RS36465, SEEE0816_RS34925, SEEE0816_RS41735, SEEE0816_RS30750, SEEE0816_RS42925, SEEE0816_RS32150, SEEE0816_RS41730, SEEE0816_RS35370, SEEE0816_RS44845, SEEE0816_RS29150, SEEE0816_RS41640, SEEE0816_RS28175, SEEE0816_RS45915, 887068.3.2550.peg, 887068.3.2551.peg, SEEE0816_RS43180, SEEE0816_RS31330, 887068.3.745.peg, SEEE0816_RS36080, SEEE0816_RS45525, SEEE0816_RS42365, SEEE0816_RS32160, SEEE0816_RS32165, SEEE0816_RS32155, SEEE0816_RS32145, SEEE0816_RS37585